Pathway: Pantothenate and CoA biosynthesis - Streptococcus pneumoniae P1031 (serotype 1)
KEGG pathway spp00770
Organism: Streptococcus pneumoniae P1031 (serotype 1) (Prokaryotes > Bacteria > Bacilli > Streptococcus)
Genes are placed on KEGG's reference pathway by orthology. The organism may not use every step.
Class: Metabolism > Metabolism of cofactors and vitamins

[Coenzyme A biosynthesis, pantothenate => CoA (module M00120, complete in this genome)]
(1) Pantothenate => D-4'-Phosphopantothenate. ATP + Pantothenate <=> ADP + D-4'-Phosphopantothenate (R03018, EC 2.7.1.33). Catalysed by type I pantothenate kinase: coaA (SPP_0845).
(2) D-4'-Phosphopantothenate => (R)-4'-Phosphopantothenoyl-L-cysteine. CTP + D-4'-Phosphopantothenate + L-Cysteine <=> CMP + Diphosphate + (R)-4'-Phosphopantothenoyl-L-cysteine (R04231, EC 6.3.2.5). Catalysed by phosphopantothenate---cysteine ligase (CTP): coaB (SPP_1268).
(3) (R)-4'-Phosphopantothenoyl-L-cysteine => Pantetheine 4'-phosphate. (R)-4'-Phosphopantothenoyl-L-cysteine <=> Pantetheine 4'-phosphate + CO2 (R03269, EC 4.1.1.36). Catalysed by phosphopantothenoylcysteine decarboxylase: coaC (SPP_1269).
(4) Pantetheine 4'-phosphate <=> Dephospho-CoA. ATP + Pantetheine 4'-phosphate <=> Diphosphate + Dephospho-CoA (R03035, EC 2.7.7.3). Catalysed by pantetheine-phosphate adenylyltransferase: coaD (SPP_1989).
(5) Dephospho-CoA => CoA. ATP + Dephospho-CoA <=> ADP + CoA (R00130, EC 2.7.1.24). Catalysed by dephospho-CoA kinase: coaE (SPP_0977).

[Further reactions]
- L-Valine <=> 3-Methyl-2-oxobutanoic acid. L-Valine + 2-Oxoglutarate <=> 3-Methyl-2-oxobutanoic acid + L-Glutamate (R01214, EC 2.6.1.42). Catalysed by branched-chain amino acid aminotransferase: ilvE (SPP_0863).
- CoA + Apo-[acyl-carrier protein] => Acyl-carrier protein + Adenosine 3',5'-bisphosphate. CoA + Apo-[acyl-carrier protein] <=> Adenosine 3',5'-bisphosphate + Acyl-carrier protein (R01625, EC 2.7.8.7). Catalysed by holo-[acyl-carrier protein] synthase: acpS (SPP_1715).
- Pyruvate => (S)-2-Acetolactate. (S)-2-Acetolactate + CO2 <=> 2 Pyruvate (R00226, EC 2.2.1.6). Catalysed by acetolactate synthase I/II/III large subunit: ilvB (SPP_0475); acetolactate synthase I/III small subunit: ilvN (SPP_0476).
- (S)-2-Acetolactate => (R)-2,3-Dihydroxy-3-methylbutanoate. (R)-2,3-Dihydroxy-3-methylbutanoate + NADP+ <=> (S)-2-Acetolactate + NADPH + H+ (R04439, EC 1.1.1.86). Catalysed by ketol-acid reductoisomerase: ilvC (SPP_0477).
- (R)-2,3-Dihydroxy-3-methylbutanoate => 3-Methyl-2-oxobutanoic acid. (R)-2,3-Dihydroxy-3-methylbutanoate <=> 3-Methyl-2-oxobutanoic acid + H2O (R04441, EC 4.2.1.9). Catalysed by dihydroxy-acid dehydratase: ilvD (SPP_2182).
- Pantetheine => Pantetheine 4'-phosphate. ATP + Pantetheine <=> ADP + Pantetheine 4'-phosphate (R02971, EC 2.7.1.33). Catalysed by type I pantothenate kinase: coaA.
- N-((R)-Pantothenoyl)-L-cysteine => (R)-4'-Phosphopantothenoyl-L-cysteine. ATP + N-((R)-Pantothenoyl)-L-cysteine <=> ADP + (R)-4'-Phosphopantothenoyl-L-cysteine (R04391, EC 2.7.1.33). Catalysed by type I pantothenate kinase: coaA.

[Modules complete in this genome]
- Valine/isoleucine biosynthesis, pyruvate => valine / 2-oxobutanoate => isoleucine (M00019)
- Coenzyme A biosynthesis, pantothenate => CoA (M00120)
